AGORA2 Enterobacter cloacae subsp cloacae ENHKU01: Vitamin B2 metabolism
Organism: Enterobacter cloacae subsp cloacae ENHKU01
15 reactions and 18 genes.

1. 3,4-Dihydroxy-2-butanone-4-phosphate synthase, EC 4.1.99.12
   D-ribulose 5-phosphate(2-) => 3,4-dihydroxy-2-butanone 4-phosphate + Formate + proton  (cytosol)
   Genes: 1211025.3.3783_6.peg

2. riboflavin synthase, EC 2.5.1.9
   4-(1-D-Ribitylamino)-5-aminouracil + 3,4-dihydroxy-2-butanone 4-phosphate => 6,7-Dimethyl-8-(1-D-ribityl)lumazine + 2 Water + hydrogenphosphate  (cytosol)
   Genes: 1211025.3.1016_8.peg

3. riboflavin synthase, EC 2.5.1.9
   2 6,7-Dimethyl-8-(1-D-ribityl)lumazine => 4-(1-D-Ribitylamino)-5-aminouracil + Riboflavin  (cytosol)
   Genes: 1211025.3.1911_10.peg

4. Riboflavin Kinase, EC 2.7.1.26
   ATP + Riboflavin => ADP + FMN + proton  (cytosol)
   Genes: 1211025.3.714_17_19.peg

5. Acid Phosphatase (FMN), EC 3.1.3.2
   FMN + Water => hydrogenphosphate + Riboflavin  (cytosol)
   Genes: WP_014883125.1 or WP_014881907.1

6. FMN Adenylyltransferase, EC 2.7.7.2
   ATP + FMN + proton => Flavin adenine dinucleotide oxidized + Diphosphate  (cytosol)
   Genes: 1211025.3.714_17_19.peg

7. FMN reductase, EC 1.5.1.29
   FMN + proton + Nicotinamide adenine dinucleotide - reduced => Reduced FMN + Nicotinamide adenine dinucleotide  (cytosol)
   Genes: ECENHK_RS07965

8. diaminohydroxyphosphoribosylaminopryrimidine deaminase (25drapp), EC 3.5.4.26
   2,5-Diamino-6-(ribosylamino)-4-(3H)-pyrimidinone 5-phosphate + Water + proton => 5-Amino-6-(5-phosphoribosylamino)uracil + Ammonium  (cytosol)
   Genes: 1211025.3.1015_2_5.peg

9. 5-amino-6-(5-phosphoribosylamino)uracil reductase, EC 1.1.1.193
   5-Amino-6-(5-phosphoribosylamino)uracil + proton + Nicotinamide adenine dinucleotide phosphate - reduced => 5-Amino-6-(5-phosphoribitylamino)uracil + Nicotinamide adenine dinucleotide phosphate  (cytosol)
   Genes: 1211025.3.1015_2_5.peg

10. pyrimidine phosphatase, EC 3.1.3.-
   5-Amino-6-(5-phosphoribitylamino)uracil + Water => 4-(1-D-Ribitylamino)-5-aminouracil + hydrogenphosphate  (cytosol)
   Genes: WP_014884357.1

11. Ferroxidase, EC 1.16.3.1
   4 Fe2+ + 4 proton + O2 => 4 Fe3+ + 2 Water  (cytosol)
   Genes: ECENHK_RS07215

12. GTP cyclohydrolase II, EC 3.5.4.25
   GTP + 3 Water => 2,5-Diamino-6-hydroxy-4-(5-phosphoribosylamino)-pyrimidine + Formate + 2 proton + Diphosphate  (cytosol)
   Genes: 1211025.3.2474.peg

13. diaminohydroxyphosphoribosylaminopyrimidine deaminase, EC 3.5.4.26
   2,5-Diamino-6-hydroxy-4-(5-phosphoribosylamino)-pyrimidine + Water + proton => 5-Amino-6-(5-phosphoribosylamino)uracil + Ammonium  (cytosol)
   Genes: (ECENHK_RS05170 and ECENHK_RS05170) or (ECENHK_RS08205 or WP_014883284.1)

14. GTP diphosphokinase, EC 2.7.6.5
   ATP + GTP => AMP + Guanosine 3-diphosphate 5-triphosphate + proton  (cytosol)
   Genes: ECENHK_RS18005 or ECENHK_RS00645

15. 5-Nucleotidase (dTMP), EC 3.1.3.35, 3.1.3.5, 3.1.3.89
   Water + NMN => hydrogenphosphate + N-Ribosylnicotinamide  (cytosol)
   Genes: ECENHK_RS05550 or ECENHK_RS01680

Genes: WP_014883125.1, WP_014881907.1, 1211025.3.1015_2_5.peg, 1211025.3.3783_6.peg, ECENHK_RS05170, ECENHK_RS08205, WP_014883284.1, ECENHK_RS07215, 1211025.3.714_17_19.peg, ECENHK_RS07965, 1211025.3.2474.peg, ECENHK_RS18005, ECENHK_RS00645, ECENHK_RS05550, ECENHK_RS01680, WP_014884357.1, 1211025.3.1016_8.peg, 1211025.3.1911_10.peg